Organism: Bos taurus
Category: Metabolite Pathway / Metabolic
Propagated by homology from SMP0042247

## Summary
A triglyceride (TG, triacylglycerol, TAG, or triacylglyceride) is an ester derived from glycerol and three fatty acids. Triglycerides are the main constituents of body fat in humans and other animals, as well as vegetable fat. They are also present in the blood to enable the bidirectional transference of adipose fat and blood glucose from the liver, and are a major component of human skin oils. (Wikipedia) De novo biosynthesis of triglycerides is also known as the phosphatidic acid pathway, and it is mainly associated with the liver and adipose tissue. All membrane-localized enzymes are coloured dark green in the image. First, dihydroxyacetone phosphate (or glycerone phosphate) from glycolysis is used by the cytosolic enzyme glycerol-3-phosphate dehydrogenase [NAD(+)] to synthesize sn-glycerol 3-phosphate. Second, the mitochondrial outer membrane enzyme glycerol-3-phosphate acyltransferase esterifies an acyl-group to the sn-1 position of sn-glycerol 3-phosphate to form 1-acyl-sn-glycerol 3-phosphate (lysophosphatidic acid or LPA). The next three steps are localized to the endoplasmic reticulum membrane. The enzyme 1-acyl-sn-glycerol-3-phosphate acyltransferase converts LPA into phosphatidic acid (1,2-diacyl-sn-glycerol 3-phosphate) by esterifying an acyl-group to the sn-2 position of the glycerol backbone. Next, magnesium-dependent phosphatidate phosphatase catalyzes the conversion of phosphatidic acid into diacylglycerol. Last, the enzyme diacylglycerol O-acyltransferase synthesizes triacylglycerol from diacylglycerol and a fatty acyl-CoA.

## Proteins
Glycerol-3-phosphate dehydrogenase [NAD(+)], cytoplasmic (GPD1, Q5EA88)

## Metabolites
Coenzyme A; DG(i-22:0/i-17:0/0:0); Dihydroxyacetone phosphate; Glycerol 3-phosphate; Hydrogen Ion; Isodocosanoyl-CoA; Isoheptadecanoyl-CoA; Lauroyl-CoA; LysoPA(i-22:0/0:0); NAD; NADH; PA(i-22:0/i-17:0); Phosphate; TG(i-22:0/i-17:0/12:0); Water

## Reactions among these elements
1. Dihydroxyacetone phosphate + NADH => Glycerol 3-phosphate + NAD; enzyme: Glycerol-3-phosphate dehydrogenase [NAD(+)], cytoplasmic (GPD1)
2. Isodocosanoyl-CoA + Glycerol 3-phosphate => Coenzyme A + LysoPA(i-22:0/0:0); enzyme: Glycerol-3-phosphate acyltransferase (GNPAT)
3. LysoPA(i-22:0/0:0) + Isoheptadecanoyl-CoA => Coenzyme A + PA(i-22:0/i-17:0); enzyme: 1-Acyl-sn-glycerol-3-phosphate acyltransferase (AGPAT1)
4. PA(i-22:0/i-17:0) + Water => DG(i-22:0/i-17:0/0:0) + Phosphate; enzyme: Phosphatidate phosphatase
5. DG(i-22:0/i-17:0/0:0) + Lauroyl-CoA => TG(i-22:0/i-17:0/12:0) + Coenzyme A; enzyme: Diacylglycerol O-acyltransferase

## References
PMID 16305752, PMID 16276094, PMID 11860120, PMID 19393038, PMID 11827942, PMID 12077321

Pathway: De Novo Triacylglycerol Biosynthesis TG(i-22:0/i-17:0/12:0) (SMP0165542, PW167211)